A KEGG organism pathway
Organism: Burkholderia mallei 6 (Prokaryotes > Bacteria > Betaproteobacteria > Burkholderia)
Genes are placed on KEGG's reference pathway by orthology. The organism may not use every step.

## Reaction sequence 1 (genes listed for only part of it)
Step 1: L-Glutamate => 4-Aminobutanoate. Reaction R00261. No gene is listed for this step.
Step 2: 4-Aminobutanoate <=> Succinate semialdehyde. 4-Aminobutanoate + 2-Oxoglutarate <=> Succinate semialdehyde + L-Glutamate (R01648, EC 2.6.1.19). Catalysed by 4-aminobutyrate aminotransferase: gabT (DM78_4066).
Step 3: Succinate semialdehyde => Succinate. Succinate semialdehyde + NAD+ + H2O <=> Succinate + NADH + H+ (R00713, EC 1.2.1.16). Catalysed by succinate-semialdehyde dehydrogenase / glutarate-semialdehyde dehydrogenase: gabD (DM78_4067). Alternatively: Succinate semialdehyde + NADP+ + H2O <=> Succinate + NADPH + H+ (R00714, EC 1.2.1.16, 1.2.1.79). Catalysed by succinate-semialdehyde dehydrogenase / glutarate-semialdehyde dehydrogenase: gabD.

## Further reactions
  L-Glutamate <=> Ammonia + 2-Oxoglutarate. L-Glutamate + NAD+ + H2O <=> 2-Oxoglutarate + Ammonia + NADH + H+ (R00243, EC 1.4.1.3). Catalysed by glutamate dehydrogenase (NAD(P)+): DM78_614.
  L-Glutamate <=> Ammonia + 2-Oxoglutarate. L-Glutamate + NADP+ + H2O <=> 2-Oxoglutarate + Ammonia + NADPH + H+ (R00248, EC 1.4.1.13, 1.4.1.3). Catalysed by glutamate dehydrogenase (NAD(P)+): DM78_614; glutamate synthase (NADPH) large chain: DM78_128; glutamate synthase (NADPH) small chain: gltD (DM78_129).
  L-Glutamine + 2-Oxoglutarate => L-Glutamate. 2 L-Glutamate + NADP+ <=> L-Glutamine + 2-Oxoglutarate + NADPH + H+ (R00114, EC 1.4.1.13). Catalysed by glutamate synthase (NADPH) large chain: DM78_128; glutamate synthase (NADPH) small chain: gltD.
  L-Glutamate => L-Glutamine. ATP + L-Glutamate + Ammonia <=> ADP + Orthophosphate + L-Glutamine (R00253, EC 6.3.1.2). Catalysed by glutamine synthetase: DM78_1237, glnA (DM78_2042).
  L-Glutamine => Ammonia + L-Glutamate. L-Glutamine + H2O <=> L-Glutamate + Ammonia (R00256, EC 6.3.5.5). Catalysed by carbamoyl-phosphate synthase large subunit: carB (DM78_2240); carbamoyl-phosphate synthase small subunit: carA (DM78_2242).
  L-Glutamine => Carbamoyl phosphate. 2 ATP + L-Glutamine + HCO3- + H2O <=> 2 ADP + Orthophosphate + L-Glutamate + Carbamoyl phosphate (R00575, EC 6.3.5.5). Catalysed by carbamoyl-phosphate synthase large subunit: carB; carbamoyl-phosphate synthase small subunit: carA.
  L-Glutamine => D-Glucosamine 6-phosphate. L-Glutamine + D-Fructose 6-phosphate <=> L-Glutamate + D-Glucosamine 6-phosphate (R00768, EC 2.6.1.16). Catalysed by glutamine---fructose-6-phosphate transaminase (isomerizing): glmS (DM78_2285), glmS (DM78_2875), DM78_2990.
  L-Glutamine => 5-Phosphoribosylamine. 5-Phosphoribosylamine + Diphosphate + L-Glutamate <=> L-Glutamine + 5-Phospho-alpha-D-ribose 1-diphosphate + H2O (R01072, EC 2.4.2.14). Catalysed by amidophosphoribosyltransferase: purF (DM78_4221).
  (S)-1-Pyrroline-5-carboxylate <=> L-Glutamate. (S)-1-Pyrroline-5-carboxylate + NAD+ + 2 H2O <=> L-Glutamate + NADH + H+ (R00707, EC 1.2.1.88). Catalysed by RHH-type transcriptional regulator, proline utilization regulon repressor / proline dehydrogenase / delta 1-pyrroline-5-carboxylate dehydrogenase: DM78_94.
  (S)-1-Pyrroline-5-carboxylate <=> L-Glutamate. (S)-1-Pyrroline-5-carboxylate + NADP+ + 2 H2O <=> L-Glutamate + NADPH + H+ (R00708, EC 1.2.1.88). Catalysed by RHH-type transcriptional regulator, proline utilization regulon repressor / proline dehydrogenase / delta 1-pyrroline-5-carboxylate dehydrogenase: DM78_94.
  L-Alanine <=> Pyruvate. L-Alanine + 2-Oxoglutarate <=> Pyruvate + L-Glutamate (R00258, EC 2.6.1.2). Catalysed by alanine-synthesizing transaminase: DM78_1714.
  L-Aspartate => Oxaloacetate. L-Aspartate + H2O + Oxygen <=> Oxaloacetate + Ammonia + Hydrogen peroxide (R00357, EC 1.4.3.16). Catalysed by L-aspartate oxidase: nadB (DM78_2539).
  L-Asparagine => L-Aspartate. L-Asparagine + H2O <=> L-Aspartate + Ammonia (R00485, EC 3.5.1.1). Catalysed by L-asparaginase: ansA (DM78_1739); L-asparaginase / beta-aspartyl-peptidase: iaaA (DM78_3688).
  L-Aspartate <=> L-Asparagine. ATP + L-Aspartate + L-Glutamine + H2O <=> AMP + Diphosphate + L-Asparagine + L-Glutamate (R00578, EC 6.3.5.4). Catalysed by asparagine synthase (glutamine-hydrolysing): asnB (DM78_3434), asnB (DM78_358), asnB (DM78_4785).
  L-Aspartate => N6-(1,2-Dicarboxyethyl)-AMP. GTP + IMP + L-Aspartate <=> GDP + Orthophosphate + N6-(1,2-Dicarboxyethyl)-AMP (R01135, EC 6.3.4.4). Catalysed by adenylosuccinate synthase: purA (DM78_1664).
  N6-(1,2-Dicarboxyethyl)-AMP => Fumarate. N6-(1,2-Dicarboxyethyl)-AMP <=> Fumarate + AMP (R01083, EC 4.3.2.2). Catalysed by adenylosuccinate lyase: purB (DM78_617).
  L-Aspartate => N-Carbamoyl-L-aspartate. Carbamoyl phosphate + L-Aspartate <=> Orthophosphate + N-Carbamoyl-L-aspartate (R01397, EC 2.1.3.2). Catalysed by aspartate carbamoyltransferase catalytic subunit: pyrB (DM78_2573).
  L-Aspartate => N-(L-Arginino)succinate. ATP + L-Citrulline + L-Aspartate <=> AMP + Diphosphate + N-(L-Arginino)succinate (R01954, EC 6.3.4.5). Catalysed by argininosuccinate synthase: argG (DM78_1592), argG (DM78_2889).
  N-(L-Arginino)succinate => Fumarate. N-(L-Arginino)succinate <=> Fumarate + L-Arginine (R01086, EC 4.3.2.1). Catalysed by argininosuccinate lyase: argH (DM78_1295), DM78_1586, argH (DM78_1591), DM78_1927.

This pathway is Alanine, aspartate and glutamate metabolism - Burkholderia mallei 6.
KEGG pathway bmae00250
Class: Metabolism > Amino acid metabolism
